Fatty acid elongation in mitochondria in an organism that the file does not name
Subsystem of OptFlux repository model iRC1080, a genome-scale metabolic model of an organism that the file does not name. It holds 24 reactions and 7 genes.

reaction | equation | compartment | EC | gene rule | PMID
acetyl-CoA C-acyltransferase (C6:0) | Acetyl-CoA + Butanoyl-CoA → 3-Oxohexanoyl-CoA + CoA | mitochondria | 2.3.1.16, 2.3.1.9 | CRv4_Au5.s17.g7516.t1 | -
3-hydroxyacyl-CoA dehydrogenase (C6:0) | 3-Oxohexanoyl-CoA + H+ + NADH ⇌ (S)-3-Hydroxyhexanoyl-CoA + NAD+ | mitochondria | 1.1.1.211, 1.1.1.35 | CRv4_Au5.s16.g6952.t1 or CRv4_Au5.s17.g7577.t1 or CRv4_Au5.s6.g13556.t1 or CRv4_Au5.s6.g13557.t1 | -
enoyl-CoA hydratase (C6:0) | (S)-3-Hydroxyhexanoyl-CoA ⇌ H2O + trans-Hex-2-enoyl-CoA | mitochondria | 4.2.1.17, 4.2.1.74 | CRv4_Au5.s10.g896.t1 | -
trans-2-enoyl-CoA reductase (NADPH) (C6:0) | H+ + trans-Hex-2-enoyl-CoA + NADPH → Hexanoyl-CoA (n-C6:0CoA) + NADP+ | mitochondria | 1.3.1.8 | CRv4_Au5.s14.g5362.t1 | -
acetyl-CoA C-acyltransferase (C8:0) | Acetyl-CoA + Hexanoyl-CoA (n-C6:0CoA) → 3-Oxooctanoyl-CoA + CoA | mitochondria | 2.3.1.9 | CRv4_Au5.s17.g7516.t1 | -
3-hydroxyacyl-CoA dehydrogenase (C8:0) | 3-Oxooctanoyl-CoA + H+ + NADH ⇌ (S)-3-Hydroxyoctanoyl-CoA + NAD+ | mitochondria | 1.1.1.211, 1.1.1.35 | CRv4_Au5.s16.g6952.t1 or CRv4_Au5.s17.g7577.t1 or CRv4_Au5.s6.g13556.t1 or CRv4_Au5.s6.g13557.t1 | -
enoyl-CoA hydratase (C8:0) | (S)-3-Hydroxyoctanoyl-CoA ⇌ H2O + trans-Oct-2-enoyl-CoA | mitochondria | 4.2.1.17, 4.2.1.74 | CRv4_Au5.s10.g896.t1 | -
trans-2-enoyl-CoA reductase (NADPH) (C8:0) | H+ + NADPH + trans-Oct-2-enoyl-CoA → NADP+ + Octanoyl-CoA (n-C8:0CoA) | mitochondria | 1.3.1.38, 1.3.1.8 | CRv4_Au5.s14.g5362.t1 | -
acetyl-CoA C-acyltransferase (C10:0) | Acetyl-CoA + Octanoyl-CoA (n-C8:0CoA) → 3-Oxodecanoyl-CoA + CoA | mitochondria | 2.3.1.16, 2.3.1.9 | CRv4_Au5.s17.g7516.t1 | -
3-hydroxyacyl-CoA dehydrogenase (C10:0) | 3-Oxodecanoyl-CoA + H+ + NADH ⇌ (S)-3-Hydroxydecanoyl-CoA + NAD+ | mitochondria | 1.1.1.211, 1.1.1.35 | CRv4_Au5.s16.g6952.t1 or CRv4_Au5.s17.g7577.t1 or CRv4_Au5.s6.g13556.t1 or CRv4_Au5.s6.g13557.t1 | -
enoyl-CoA hydratase (C10:0) | (S)-3-Hydroxydecanoyl-CoA ⇌ trans-Dec-2-enoyl-CoA + H2O | mitochondria | 4.2.1.17, 4.2.1.74 | CRv4_Au5.s10.g896.t1 | -
trans-2-enoyl-CoA reductase (NADPH) (C10:0) | trans-Dec-2-enoyl-CoA + H+ + NADPH → Decanoyl-CoA (n-C10:0CoA) + NADP+ | mitochondria | 1.3.1.8 | CRv4_Au5.s14.g5362.t1 | -
acetyl-CoA C-acyltransferase (C12:0) | Acetyl-CoA + Decanoyl-CoA (n-C10:0CoA) → 3-Oxododecanoyl-CoA + CoA | mitochondria | 2.3.1.9 | CRv4_Au5.s17.g7516.t1 | -
3-hydroxyacyl-CoA dehydrogenase (C12:0) | 3-Oxododecanoyl-CoA + H+ + NADH ⇌ (S)-3-Hydroxydodecanoyl-CoA + NAD+ | mitochondria | 1.1.1.211, 1.1.1.35 | CRv4_Au5.s16.g6952.t1 or CRv4_Au5.s17.g7577.t1 or CRv4_Au5.s6.g13556.t1 or CRv4_Au5.s6.g13557.t1 | -
enoyl-CoA hydratase (C12:0) | (S)-3-Hydroxydodecanoyl-CoA ⇌ trans-Dodec-2-enoyl-CoA + H2O | mitochondria | 4.2.1.17, 4.2.1.74 | CRv4_Au5.s10.g896.t1 | -
trans-2-enoyl-CoA reductase (NADPH) (C12:0) | trans-Dodec-2-enoyl-CoA + H+ + NADPH → Dodecanoyl-CoA (n-C12:0CoA) + NADP+ | mitochondria | 1.3.1.38, 1.3.1.8 | CRv4_Au5.s14.g5362.t1 | -
acetyl-CoA C-acyltransferase (C14:0) | Acetyl-CoA + Dodecanoyl-CoA (n-C12:0CoA) → 3-Oxotetradecanoyl-CoA + CoA | mitochondria | 2.3.1.16, 2.3.1.9 | CRv4_Au5.s17.g7516.t1 | -
3-hydroxyacyl-CoA dehydrogenase (C14:0) | 3-Oxotetradecanoyl-CoA + H+ + NADH ⇌ (S)-3-Hydroxytetradecanoyl-CoA + NAD+ | mitochondria | 1.1.1.211, 1.1.1.35 | CRv4_Au5.s16.g6952.t1 or CRv4_Au5.s17.g7577.t1 or CRv4_Au5.s6.g13556.t1 or CRv4_Au5.s6.g13557.t1 | -
enoyl-CoA hydratase (C14:0) | (S)-3-Hydroxytetradecanoyl-CoA ⇌ H2O + trans-Tetradec-2-enoyl-CoA | mitochondria | 4.2.1.17, 4.2.1.74 | CRv4_Au5.s10.g896.t1 | -
trans-2-enoyl-CoA reductase (NADPH) (C14:0) | H+ + NADPH + trans-Tetradec-2-enoyl-CoA → NADP+ + Tetradecanoyl-CoA (n-C14:0CoA) | mitochondria | 1.3.1.38, 1.3.1.8 | CRv4_Au5.s14.g5362.t1 | -
acetyl-CoA C-acyltransferase (C16:0) | Acetyl-CoA + Tetradecanoyl-CoA (n-C14:0CoA) → 3-Oxohexadecanoyl-CoA + CoA | mitochondria | 2.3.1.155, 2.3.1.16, 2.3.1.9 | CRv4_Au5.s17.g7516.t1 | -
3-hydroxyacyl-CoA dehydrogenase (C16:0) | 3-Oxohexadecanoyl-CoA + H+ + NADH ⇌ (S)-3-Hydroxyhexadecanoyl-CoA + NAD+ | mitochondria | 1.1.1.211, 1.1.1.35 | CRv4_Au5.s16.g6952.t1 or CRv4_Au5.s17.g7577.t1 or CRv4_Au5.s6.g13556.t1 or CRv4_Au5.s6.g13557.t1 | -
enoyl-CoA hydratase (C16:0) | (S)-3-Hydroxyhexadecanoyl-CoA ⇌ H2O + trans-Hexadec-2-enoyl-CoA | mitochondria | 4.2.1.17, 4.2.1.74 | CRv4_Au5.s10.g896.t1 | -
trans-2-enoyl-CoA reductase (NADPH) (C16:0) | H+ + trans-Hexadec-2-enoyl-CoA + NADPH → NADP+ + Palmitoyl-CoA (n-C16:0CoA) | mitochondria | 1.3.1.38, 1.3.1.8 | CRv4_Au5.s14.g5362.t1 | -